putrescine degradation V in an organism or community that the file does not name
Subsystem of output (mishakula-group/BioEMMA_article), a genome-scale metabolic model of an organism or community that the file does not name. It holds 3 reactions and 9 genes.

- 2 H+ + NADH + beta-Alanine <=> H2O + NAD + 3-Aminopropanal in the cytosol. 3-aminopropanal:NAD+ oxidoreductase (EC 1.2.1.19), encoded by BJKHBEAE_00715 or BJKHBEAE_01515 or BJKHBEAE_02900 or BJKHBEAE_02964 or BJKHBEAE_03328 or BJKHBEAE_03393 or BJKHBEAE_03969 or BJKHBEAE_04001 or BJKHBEAE_04169. KEGG R00904; MetaNetX MNXR95748.
- H2O + NAD + 4-Aminobutanal => 2 H+ + NADH + GABA in the cytosol. 4-aminobutanal:NAD+ 1-oxidoreductase (EC 1.2.1.19), encoded by BJKHBEAE_00715 or BJKHBEAE_01515 or BJKHBEAE_02900 or BJKHBEAE_02964 or BJKHBEAE_03328 or BJKHBEAE_03393 or BJKHBEAE_03969 or BJKHBEAE_04001 or BJKHBEAE_04169. KEGG R02549; MetaNetX MNXR95191.
- 2 H2O + NAD + 1-Pyrroline => 2 H+ + NADH + GABA in the cytosol. 1-pyrroline dehydrogenase (EC 1.2.1.19), encoded by BJKHBEAE_00715 or BJKHBEAE_02900 or BJKHBEAE_02964 or BJKHBEAE_03328 or BJKHBEAE_03393 or BJKHBEAE_03969 or BJKHBEAE_04001 or BJKHBEAE_04169. MetaNetX MNXR114986.